AGORA2 Parabacteroides sp D25: Arginine and proline metabolism
Organism: Parabacteroides sp D25
15 reactions and 16 genes.
Reactions are grouped by the subsystem they have in other AGORA2 strains.

1. 5-deoxyadenosine nuclosidase
   5-Deoxyadenosine + H2O -> 5-deoxyribose + Adenine  (cytoplasm)

2. acetylglutamate kinase, EC 2.7.2.8
   N-acetyl-L-glutamate(2-) + ATP -> N-acetyl-L-gamma-glutamyl phosphate(3-) + ADP  (cytoplasm)
   Genes: HMPREF0999_RS15100

3. N-acetylornithine carbamoyltransferase, EC 2.1.3.9
   N(2)-acetyl-L-ornithine + Carbamoyl phosphate -> N-Acetyl-L-citrulline + phosphate  (cytoplasm)
   Genes: HMPREF0999_RS07785

4. acetylornithine transaminase, EC 2.6.1.11
   N(2)-acetyl-L-ornithine + 2-Oxoglutarate <-> 2-acetamido-5-oxopentanoate + L-glutamate  (cytoplasm)
   Genes: HMPREF0999_RS20480

5. glutamate 5-kinase, EC 2.7.2.11
   ATP + L-glutamate -> ADP + L-Glutamate 5-phosphate  (cytoplasm)
   Genes: HMPREF0999_RS07800

6. Glutamate-5-semialdehyde dehydrogenase, reversible, EC 1.2.1.41
   L-Glutamate 5-phosphate + H+ + NADPH <-> L-Glutamate 5-semialdehyde + NADP+ + phosphate  (cytoplasm)
   Genes: HMPREF0999_RS07795

7. Agmantine deiminase, EC 3.5.3.12
   agmatinium(2+) + H2O -> N-Carbamoylputrescine + Ammonium  (cytoplasm)
   Genes: HMPREF0999_RS11615

8. L-Erythro-4-Hydroxyglutamate:2-Oxoglutarate Aminotransferase, EC 2.6.1.1
   2-Oxoglutarate + erythro-4-hydroxy-L-glutamate(1-) -> 4-hydroxy-2-oxoglutarate(2-) + L-glutamate  (cytoplasm)
   Genes: HMPREF0999_RS05440 or HMPREF0999_RS11950 or HMPREF0999_RS12530 or HMPREF0999_RS09070 or HMPREF0999_RS20085

9. 2-dehydro-3-deoxy-phosphogluconate aldolase, EC 4.1.2.14
   4-hydroxy-2-oxoglutarate(2-) <-> glyoxylate + Pyruvate  (cytoplasm)
   Genes: HMPREF0999_RS04045 and HMPREF0999_RS04045

10. 5-Methylthioribose-1-Phosphate Isomerase, EC 5.3.1.23
   5-Methylthio-5-deoxy-D-ribose 1-phosphate <-> 5-Methylthio-5-deoxy-D-ribulose 1-phosphate  (cytoplasm)
   Genes: HMPREF0999_RS07680

11. ornithine transaminase, EC 2.6.1.13
   2-Oxoglutarate + Ornithine -> L-Glutamate 5-semialdehyde + L-glutamate  (cytoplasm)
   Genes: HMPREF0999_RS16465

12. L-ProlineNADP+ 5-oxidoreductase, EC 1.5.1.2
   NADP+ + L-proline <-> 1-Pyrroline-5-carboxylate + 2 H+ + NADPH  (cytoplasm)
   Genes: HMPREF0999_RS07835

13. L-ProlineNAD+ 5-Oxidoreductase, EC 1.5.1.2, 1.5.99.8
   NAD+ + L-proline -> 1-Pyrroline-5-carboxylate + 2 H+ + NADH  (cytoplasm)
   Genes: HMPREF0999_RS07835

14. Spermidine acetyltransferase, EC 2.3.1.57
   Acetyl-CoA + Spermidine -> N(1)-acetylspermidinium(2+) + CoA + H+  (cytoplasm)
   Genes: HMPREF0999_RS20075

15. Spermidine acetyltransferase (N8), EC 2.3.1.57, 2.6.1.29
   Acetyl-CoA + Spermidine -> CoA + H+ + N(8)-acetylspermidinium(2+)  (cytoplasm)
   Genes: HMPREF0999_RS20075